486.36 (emmamglass/PATHGENN): Lipopolysaccharide biosynthesis
Organism: Neisseria lactamica
20 reactions and 25 genes.
The model file names no subsystems; reactions are grouped by the subsystem or pathway that their identifiers have in BiGG, VMH, KEGG or MetaCyc, so a group may be only a fragment of its pathway.
Gene identifiers with a prefix, such as nme:NMB1283, appear to be sequence matches in KEGG and can belong to other species.

reaction | equation | compartment | EC | gene rule | PMID
rxn32365_c: 2-Dehydro-3-deoxy-D-octonate-8-phosphate | D-Arabinose5-phosphate + H2O + Phosphoenolpyruvate → 3-Deoxy-D-manno-octulosonate8-phosphate + Phosphate | cytosol | 2.5.1.55, 4.1.2.16 | nme:NMB1283 | -
rxn32076_c: 3-Deoxy-Manno-Octulosonate-8-Phosphatase | H2O + 3-Deoxy-D-manno-octulosonate8-phosphate → Phosphate + KDO | cytosol | 3.1.3.45 | nme:NMB0353 | -
rxn02405_c: CTP:3-deoxy-D-manno-octulosonate cytidylyltransferase | KDO + CTP → CMP-KDO + PPi + H+ | cytosol | 2.7.7.38 | nla:NLA_15660 or lyj:FKV23_08795 | -
rxn03439_c: Cmp-3-Deoxy-D-Manno-Oct-2-Ulosonate:(Kdo)-Lipid Iva 3-Deoxy-D-Manno-Oct-2-Ulosonate Transferase | CMP-KDO + KDO-lipid IV(A) ⇌ kdo2-lipid iva + CMP + H+ | cytosol | 2.4.99.13 | hhl:Halha_2401 or nla:NLA_20660 or hor:Hore_18890 | -
rxn20026_c: LAUROYLACYLTRAN-RXN | kdo2-lipid iva + Dodecanoyl-ACP ⇌ Lauroyl-KDO2-lipid IV(A) + ACP | cytosol | 2.3.1.-, 2.3.1.241 | nla:NLA_5280 or gur:Gura_3613 or nla:NLA_17370 | -
rxn06848_c: Endotoxin Synthesis (myristoyl transferase) | kdo2-lipid a + ACP ⇌ Lauroyl-KDO2-lipid IV(A) + Myristoyl-ACP | cytosol | 2.3.1.- | btrh:F543_17070 | -
rxn06723_c: (3R)-3-Hydroxymyristoyl-[Acyl-Carrier Protein]:Udp-3-O-[(3R)-3-Hydroxymyristoyl]-Alpha-D-Glucosamine N-Acetyltransferase | UDP-2,3-bis(3-hydroxytetradecanoyl)glucosamine + ACP ⇌ UDP-3-O-(beta-hydroxymyristoyl)-D-glucosamine + HMA | cytosol | 2.3.1.191 | nla:NLA_1280 | -
rxn31098_c: LpxC deacetylase | H2O + UDP-3-O-(beta-hydroxymyristoyl)-N-acetylglucosamine ⇌ Acetate + UDP-3-O-(beta-hydroxymyristoyl)-D-glucosamine | cytosol | 3.5.1.108 | nla:NLA_0010 or bhp:BHAMNSH16_10135 | -
rxn06729_c: (R)-3-Hydroxytetradecanoly-[Acyl-Carrier-Protein]:Udp-N-Acetyl-Glucosamine 3-O-(3-Hydroxytetradecanoyl)Transferase | UDP-N-acetylglucosamine + H+ + HMA ⇌ UDP-3-O-(beta-hydroxymyristoyl)-N-acetylglucosamine + ACP | cytosol | 2.3.1.129 | pzh:CX676_05325 or nla:NLA_1250 | -
rxn03182_c: Cmp-3-Deoxy-D-Manno-Oct-2-Ulosonate:Lipid Iva 3-Deoxy-D-Manno-Oct-2-Ulosonate Transferase | Lipid IV(A) + CMP-KDO ⇌ KDO-lipid IV(A) + CMP + H+ | cytosol | 2.4.99.12 | hhl:Halha_2401 or nla:NLA_20660 or hor:Hore_18890 | -
rxn13947_c: sedoheptulose 7-phosphate isomerase | Sedoheptulose7-phosphate ⇌ D-Glycero-D-manno-heptose7-phosphate | cytosol | 5.3.1.28 | nla:NLA_2330 | -
rxn13941_c: D-glycero-D-manno-heptose 7-phosphate kinase | ATP + D-Glycero-D-manno-heptose7-phosphate ⇌ D-Glycero-D-manno-heptose1-7-bisphosphate + ADP + H+ | cytosol | 2.7.1.167 | nla:NLA_14110 | -
rxn03919_c: D-Glycero-Beta-D-Manno-Heptose 1,7-Bisphosphate 7-Phosphohydrolase | H2O + D-Glycero-D-manno-heptose1-7-bisphosphate ⇌ D-Glycero-D-manno-heptose1-phosphate + Phosphate | cytosol | 3.1.3.82 | nla:NLA_3460 | -
rxn13940_c: D-glycero-D-manno-hepose 1-phosphate adenyltransferase | ATP + D-Glycero-D-manno-heptose1-phosphate → PPi + ADP-D-glycero-D-manno-heptose | cytosol | 2.7.7.70 | nla:NLA_2460 | -
rxn03511_c: ADP-D-glycero-D-manno-heptose 6-epimerase | ADP-D-glycero-D-manno-heptose ⇌ ADP-L-glycero-D-manno-heptose | cytosol | 5.1.3.20 | nme:NMB0828 | -
rxn16611_c: D-glycero-alpha-D-manno-heptose 7-phosphate aldose-ketose-isomerase | Sedoheptulose7-phosphate ⇌ (5R)-5-[(1R)-1-hydroxy-2-(phosphonatooxy)ethyl]-alpha-D-lyxopyranose | cytosol | 5.3.1.28 | nla:NLA_2330 | -
rxn16613_c: D-Glycero-Alpha-D-Manno-Heptose 1,7-Bisphosphate 7-Phosphohydrolase | (5R)-5-[(1R)-1-hydroxy-2-(phosphonatooxy)ethyl]-1-O-phosphonato-alpha-D-lyxopyranose + H2O ⇌ 1-O-phosphonato-D-glycero-alpha-D-manno-heptopyranose + Phosphate | cytosol | 3.1.3.83 | nla:NLA_3460 | -
rxn20046_c: Udp-2,3-Diacylglucosamine Pyrophosphatase | H2O + UDP-2,3-bis(3-hydroxytetradecanoyl)glucosamine → 2 H+ + UMP + Lipid X | cytosol | 3.6.1.54 | nla:NLA_16960 | -
rxn03159_c: Udp-2,3-Bis(3-Hydroxytetradecanoyl)Glucosamine:2,3-Bis-(3-Hydroxytetradecanoyl)-Alpha-D-Glucosaminyl-1-Phosphate 2,3-Bis(3-Hydroxytetradecanoyl)-Glucosaminyltransferase | Lipid X + UDP-2,3-bis(3-hydroxytetradecanoyl)glucosamine ⇌ Lipid A disaccharide + UDP | cytosol | 2.4.1.182 | nme:NMB0199 | -
rxn27286_c: Lipid-A 4'-Kinase | Lipid A disaccharide + ATP ⇌ ADP + H+ + Lipid IV(A) | cytosol | 2.7.1.130 | vei:Veis_4893 or nla:NLA_15690 | -

Genes: nla:NLA_1280, pzh:CX676_05325, nla:NLA_1250, hhl:Halha_2401, nla:NLA_20660, hor:Hore_18890, nme:NMB1283, nme:NMB0828, nla:NLA_15660, lyj:FKV23_08795, nla:NLA_2330, vei:Veis_4893, nla:NLA_15690, nla:NLA_5280, gur:Gura_3613, nla:NLA_17370, nla:NLA_0010, bhp:BHAMNSH16_10135, btrh:F543_17070, nla:NLA_14110, nla:NLA_3460, nla:NLA_2460, nme:NMB0353, nme:NMB0199, nla:NLA_16960